One subsystem of SRR9220556.asm1 (Gibbons-Lab/2021_microbiome_course_data), a genome-scale metabolic model of an organism or community that the file does not name: 53 reactions and 38 genes.
The model file names no subsystems; reactions are grouped by the subsystem or pathway that their identifiers have in BiGG, VMH, KEGG or MetaCyc, so a group may be only a fragment of its pathway.

reaction | equation | compartment | EC | gene rule | PMID
3-hydroxyacyl-[acyl-carrier-protein] dehydratase (n-C8:0) | (R)-3-Hydroxyoctanoyl-[acyl-carrier protein] => H2O + Trans-Oct-2-enoyl-[acyl-carrier protein] | cytosol | 2.3.1.-, 2.3.1.85, 2.3.1.86, 4.2.1.58, 4.2.1.59, 4.2.1.61 | k141_142_40 or k141_18_81 | -
Enoyl-[acyl-carrier-protein] reductase (NADH) (n-C8:0) | H+ + NADH + Trans-Oct-2-enoyl-[acyl-carrier protein] => NAD+ + Octanoyl-ACP (n-C8:0ACP) | cytosol | 2.3.1.- | k141_122_53 | -
Fatty-acyl-ACP hydrolase | H2O + Octanoyl-ACP (n-C8:0ACP) => Acyl carrier protein + H+ + Octanoate (n-C8:0) | cytosol | 3.1.2.21 | k141_146_99 | -
Acyl-[acyl-carrier-protein] synthetase  (n-C14:1) | Acyl carrier protein + ATP + Tetradecenoate (n-C14:1) => AMP + Diphosphate + Cis-tetradec-7-enoyl-[acyl-carrier protein] (n-C14:1) | cytosol | 6.2.1.20 | k141_68_176 or (k141_186_44 and k141_68_176) | -
Fatty-acyl-ACP hydrolase | H2O + Cis-tetradec-7-enoyl-[acyl-carrier protein] (n-C14:1) => Acyl carrier protein + H+ + Tetradecenoate (n-C14:1) | cytosol | 3.1.2.14 | k141_146_99 | -
Acyl-[acyl-carrier-protein] synthetase  (n-C16:1) | Acyl carrier protein + ATP + Hexadecenoate (n-C16:1) => AMP + Cis-hexadec-9-enoyl-[acyl-carrier protein] (n-C16:1) + Diphosphate | cytosol | - | k141_68_176 or (k141_186_44 and k141_68_176) | -
Fatty-acyl-ACP hydrolase | H2O + Cis-hexadec-9-enoyl-[acyl-carrier protein] (n-C16:1) => Acyl carrier protein + H+ + Hexadecenoate (n-C16:1) | cytosol | 3.1.2.14 | k141_146_99 | -
Acyl-[acyl-carrier-protein] synthetase  (n-C12:0) | Acyl carrier protein + ATP + Dodecanoate (n-C12:0) => AMP + Dodecanoyl-ACP (n-C12:0ACP) + Diphosphate | cytosol | 6.2.1. | k141_68_176 or (k141_186_44 and k141_68_176) | -
Fatty-acyl-ACP hydrolase | Dodecanoyl-ACP (n-C12:0ACP) + H2O => Acyl carrier protein + Dodecanoate (n-C12:0) + H+ | cytosol | 3.1.2.21 | k141_146_99 | -
Acyl-[acyl-carrier-protein] synthetase  (n-C8:0) | Acyl carrier protein + ATP + Octanoate (n-C8:0) => AMP + Octanoyl-ACP (n-C8:0ACP) + Diphosphate | cytosol | 6.2.1. | k141_68_176 or (k141_186_44 and k141_68_176) | -
Enoyl-[acyl-carrier-protein] reductase (NADPH) (n-C8:0) | H+ + NADPH + Trans-Oct-2-enoyl-[acyl-carrier protein] => NADP+ + Octanoyl-ACP (n-C8:0ACP) | cytosol | 2.3.1.86 | k141_122_53 | -
D-alanine-D-alanine ligase (reversible) | 2 D-Alanine + ATP <=> ADP + D-Alanyl-D-alanine + H+ + Phosphate | cytosol | 6.3.2.4 | k141_156_12 or k141_34_47 | -
UDP-N-acetylmuramoyl-L-alanyl-D-glutamyl-meso-2,6-diaminopimeloyl-D-alanyl-D-alanine synthetase | D-Alanyl-D-alanine + ATP + UDP-N-acetylmuramoyl-L-alanyl-D-gamma-glutamyl-meso-2,6-diaminopimelate => ADP + H+ + Phosphate + UDP-N-acetylmuramoyl-L-alanyl-D-glutamyl-meso-2,6-diaminopimeloyl-D-alanyl-D-alanine | cytosol | 6.3.2.10 | k141_34_53 | -
Phospho-N-acetylmuramoyl-pentapeptide-transferase (meso-2,6-diaminopimelate) | Undecaprenyl phosphate + UDP-N-acetylmuramoyl-L-alanyl-D-glutamyl-meso-2,6-diaminopimeloyl-D-alanyl-D-alanine => Undecaprenyl-diphospho-N-acetylmuramoyl-L-alanyl-D-glutamyl-meso-2,6-diaminopimeloyl-D-alanyl-D-alanine + UMP | cytosol | 2.7.8.13 | k141_34_52 | -
UDP-N-acetylglucosamine-N-acetylmuramyl-(pentapeptide)pyrophosphoryl-undecaprenol N-acetylglucosamine transferase | UDP-N-acetyl-D-glucosamine + Undecaprenyl-diphospho-N-acetylmuramoyl-L-alanyl-D-glutamyl-meso-2,6-diaminopimeloyl-D-alanyl-D-alanine => H+ + Undecaprenyl-diphospho-N-acetylmuramoyl-(N-acetylglucosamine)-L-ala-D-glu-meso-2,6-diaminopimeloyl-D-ala-D-ala + UDP | cytosol | 2.4.1.227 | k141_34_49 | -
Ethanolamine ammonia-lyase | Ethanolamine => Acetaldehyde + Ammonium | cytosol | 4.3.1.7 | k141_86_167 or (k141_86_166 and k141_86_167) | -
Fatty-acid-CoA ligase (decanoate transport via vectoral Co-A coupling) | ATP [cytosol] + CoA [cytosol] + Decanoate (n-C10:0) [periplasm] + H+ [periplasm] => AMP [cytosol] + Decanoyl-CoA (n-C10:0CoA) [cytosol] + H+ [cytosol] + Diphosphate [cytosol] | several | - | k141_129_189 or k141_178_96 or k141_86_11 | -
Fatty-acid-CoA thioesterase (decanoate) | Decanoyl-CoA (n-C10:0CoA) + H2O => CoA + Decanoate (n-C10:0) + H+ | cytosol | 3.1.2.2 | k141_146_47 | -
Fatty-acid-CoA ligase (dodecanoate transport via vectoral Co-A coupling) | ATP [cytosol] + CoA [cytosol] + Dodecanoate (n-C12:0) [periplasm] + H+ [periplasm] => AMP [cytosol] + Dodecanoyl-CoA (n-C12:0CoA) [cytosol] + H+ [cytosol] + Diphosphate [cytosol] | several | - | k141_129_189 or k141_178_96 or k141_86_11 | -
Fatty-acid-CoA thioesterase (dodecanoate) | Dodecanoyl-CoA (n-C12:0CoA) + H2O => CoA + Dodecanoate (n-C12:0) + H+ | cytosol | 3.1.2.2 | k141_146_47 | -
Fatty-acid-CoA ligase (tetradecanoate transport via vectoral Co-A coupling) | ATP [cytosol] + CoA [cytosol] + H+ [periplasm] + Tetradecanoate (n-C14:0) [periplasm] => AMP [cytosol] + H+ [cytosol] + Diphosphate [cytosol] + Tetradecanoyl-CoA (n-C14:0CoA) [cytosol] | several | - | k141_129_189 or k141_178_96 or k141_86_11 | -
Fatty-acid-CoA thioesterase (tetradecanoate) | H2O + Tetradecanoyl-CoA (n-C14:0CoA) => CoA + H+ + Tetradecanoate (n-C14:0) | cytosol | 3.1.2.2 | k141_146_47 | -
Fatty-acid-CoA ligase (tetradecenoate transport via vectoral Co-A coupling) | ATP [cytosol] + CoA [cytosol] + H+ [periplasm] + Tetradecenoate (n-C14:1) [periplasm] => AMP [cytosol] + H+ [cytosol] + Diphosphate [cytosol] + Tetradecenoyl-CoA (n-C14:1CoA) [cytosol] | several | - | k141_129_189 or k141_178_96 or k141_86_11 | -
Fatty-acid-CoA thioesterase (tetradecenoate) | H2O + Tetradecenoyl-CoA (n-C14:1CoA) => CoA + H+ + Tetradecenoate (n-C14:1) | cytosol | - | k141_146_47 | -
Fatty-acid-CoA ligase (hexadecanoate transport via vectoral Co-A coupling) | ATP [cytosol] + CoA [cytosol] + H+ [periplasm] + Hexadecanoate (n-C16:0) [periplasm] => AMP [cytosol] + H+ [cytosol] + Palmitoyl-CoA (n-C16:0CoA) [cytosol] + Diphosphate [cytosol] | several | - | k141_129_189 or k141_178_96 or k141_86_11 | -
Fatty-acid-CoA thioesterase (hexadecanoate) | H2O + Palmitoyl-CoA (n-C16:0CoA) => CoA + H+ + Hexadecanoate (n-C16:0) | cytosol | 3.1.2.2, 3.1.2.22 | k141_146_47 | -
Fatty-acid-CoA ligase (hexadecenoate transport via vectoral Co-A coupling) | ATP [cytosol] + CoA [cytosol] + H+ [periplasm] + Hexadecenoate (n-C16:1) [periplasm] => AMP [cytosol] + H+ [cytosol] + Hexadecenoyl-CoA (n-C16:1CoA) [cytosol] + Diphosphate [cytosol] | several | - | k141_129_189 or k141_178_96 or k141_86_11 | -
Fatty-acid-CoA thioesterase (hexadecenoate) | H2O + Hexadecenoyl-CoA (n-C16:1CoA) => CoA + H+ + Hexadecenoate (n-C16:1) | cytosol | - | k141_146_47 | -
Fatty-acid-CoA ligase (octadecanoate transport via vectoral Co-A coupling) | ATP [cytosol] + CoA [cytosol] + H+ [periplasm] + Octadecanoate (n-C18:0) [periplasm] => AMP [cytosol] + H+ [cytosol] + Diphosphate [cytosol] + Stearoyl-CoA (n-C18:0CoA) [cytosol] | several | - | k141_129_189 or k141_178_96 or k141_86_11 | -
Fatty-acid-CoA thioesterase (octadecanoate) | H2O + Stearoyl-CoA (n-C18:0CoA) => CoA + H+ + Octadecanoate (n-C18:0) | cytosol | 3.1.2.2 | k141_146_47 | -
Fatty-acid-CoA ligase (octadecenoate transport via vectoral Co-A coupling) | ATP [cytosol] + CoA [cytosol] + H+ [periplasm] + Octadecenoate (n-C18:1) [periplasm] => AMP [cytosol] + H+ [cytosol] + Octadecenoyl-CoA (n-C18:1CoA) [cytosol] + Diphosphate [cytosol] | several | - | k141_129_189 or k141_178_96 or k141_86_11 | -
Fatty-acid-CoA thioesterase (octadecenoate) | H2O + Octadecenoyl-CoA (n-C18:1CoA) => CoA + H+ + Octadecenoate (n-C18:1) | cytosol | - | k141_146_47 | -
Fatty-acid-CoA ligase (hexanoate transport via vectoral Co-A coupling) | ATP [cytosol] + CoA [cytosol] + H+ [periplasm] + Hexanoate (n-C6:0) [periplasm] => AMP [cytosol] + H+ [cytosol] + Hexanoyl-CoA (n-C6:0CoA) [cytosol] + Diphosphate [cytosol] | several | - | k141_129_189 or k141_178_96 or k141_86_11 | -
Fatty-acid-CoA thioesterase (hexanoate) | H2O + Hexanoyl-CoA (n-C6:0CoA) => CoA + H+ + Hexanoate (n-C6:0) | cytosol | - | k141_146_47 | -
Fatty-acid-CoA ligase (octanoate transport via vectoral Co-A coupling) | ATP [cytosol] + CoA [cytosol] + H+ [periplasm] + Octanoate (n-C8:0) [periplasm] => AMP [cytosol] + H+ [cytosol] + Octanoyl-CoA (n-C8:0CoA) [cytosol] + Diphosphate [cytosol] | several | - | k141_129_189 or k141_178_96 or k141_86_11 | -
Fatty-acid-CoA thioesterase (octanoate) | H2O + Octanoyl-CoA (n-C8:0CoA) => CoA + H+ + Octanoate (n-C8:0) | cytosol | - | k141_146_47 | -
Glucosamine-1-phosphate N-acetyltransferase | Acetyl-CoA + D-Glucosamine 1-phosphate => N-Acetyl-D-glucosamine 1-phosphate + CoA + H+ | cytosol | 2.3.1.157, 2.3.1.4 | k141_85_69 | -
UDP-N-acetylglucosamine diphosphorylase | N-Acetyl-D-glucosamine 1-phosphate + H+ + UTP => Diphosphate + UDP-N-acetyl-D-glucosamine | cytosol | 2.7.7.23 | k141_85_69 | -
UDP-N-acetylglucosamine 1-carboxyvinyltransferase | Phosphoenolpyruvate + UDP-N-acetyl-D-glucosamine => Phosphate + UDP-N-acetyl-3-O-(1-carboxyvinyl)-D-glucosamine | cytosol | 2.5.1.7 | k141_106_215 | -
UDP-N-acetylenolpyruvoylglucosamine reductase | H+ + NADPH + UDP-N-acetyl-3-O-(1-carboxyvinyl)-D-glucosamine => NADP+ + UDP-N-acetylmuramate | cytosol | 1.3.1.98 | k141_106_7 or k141_112_1 | -
UDP-N-acetylmuramoyl-L-alanine synthetase | L-Alanine + ATP + UDP-N-acetylmuramate => ADP + H+ + Phosphate + UDP-N-acetylmuramoyl-L-alanine | cytosol | 6.3.2.8 | k141_34_48 or k141_81_95 | -
UDP-N-acetylmuramoyl-L-alanyl-D-glutamate synthetase | ATP + D-Glutamate + UDP-N-acetylmuramoyl-L-alanine => ADP + H+ + Phosphate + UDP-N-acetylmuramoyl-L-alanyl-D-glutamate | cytosol | 6.3.2.9 | k141_34_51 | -
UDP-N-acetylmuramoyl-L-alanyl-D-glutamyl-meso-2,6-diaminopimelate synthetase | Meso-2,6-Diaminoheptanedioate + ATP + UDP-N-acetylmuramoyl-L-alanyl-D-glutamate => ADP + H+ + Phosphate + UDP-N-acetylmuramoyl-L-alanyl-D-gamma-glutamyl-meso-2,6-diaminopimelate | cytosol | 6.3.2.13 | k141_34_54 | -
UTP-glucose-1-phosphate uridylyltransferase (irreversible) | D-Glucose 1-phosphate + H+ + UTP => Diphosphate + UDPglucose | cytosol | 2.7.7.64, 2.7.7.9 | k141_159_38 or k141_97_24 | -
Glutamine-fructose-6-phosphate transaminase | D-Fructose 6-phosphate + L-Glutamine => D-Glucosamine 6-phosphate + L-Glutamate | cytosol | 2.6.1.16 | k141_85_68 | -
Phosphoglucosamine mutase | D-Glucosamine 1-phosphate <=> D-Glucosamine 6-phosphate | cytosol | 5.4.2.10 | k141_106_202 | -
Glutamate racemase | D-Glutamate <=> L-Glutamate | cytosol | 5.1.1.3 | k141_12_36 | -
Myo-inositol 1-phosphatase | H2O + 1D-myo-Inositol 1-phosphate => Myo-Inositol + Phosphate | cytosol | 3.1.3.25 | k141_81_78 or k141_86_257 | -
Undecaprenyl-diphosphatase | H2O + Undecaprenyl diphosphate => H+ + Phosphate + Undecaprenyl phosphate | cytosol | - | k141_106_90 or k141_122_64 or k141_91_39 | -
Undecaprenyl-diphosphatase (periplasm) | H2O + Undecaprenyl diphosphate => H+ + Phosphate + Undecaprenyl phosphate | extracellular space | - | k141_106_90 | -
GDP-mannose mannosyl hydrolase | GDP-D-mannose + H2O => GDP + H+ + D-Mannose | cytosol | - | k141_29_133 | -
GDP-mannose phyrophosphatase | GDP-D-mannose + H2O => GMP + 2 H+ + D-Mannose 1-phosphate | cytosol | 3.6.1.-, 3.6.1.21 | k141_86_184 | -
Mannose-1-phosphate guanylyltransferase (GDP) | GDP + H+ + D-Mannose 1-phosphate => GDP-D-mannose + Phosphate | cytosol | 2.7.7.22 | k141_29_131 or k141_97_24 | -

Genes: k141_142_40, k141_18_81, k141_68_176, k141_186_44, k141_156_12, k141_34_47, k141_122_53, k141_86_167, k141_86_166, k141_146_99, k141_146_47, k141_129_189, k141_178_96, k141_86_11, k141_85_69, k141_159_38, k141_97_24, k141_29_133, k141_86_184, k141_85_68, k141_12_36, k141_29_131, k141_81_78, k141_86_257, k141_34_52, k141_106_202, k141_34_54, k141_106_215, k141_34_49, k141_34_51, k141_34_48, k141_81_95, k141_106_7, k141_112_1, k141_106_90, k141_122_64, k141_91_39, k141_34_53

Subsystem: Cell Envelope Biosynthesis